One subsystem of platelet (rlecover007/CHEME7700_FinalProject), a genome-scale metabolic model of Homo sapiens: 3 reactions and 2 genes.

1. adenine phosphoribosyltransferase, EC 2.4.2.7, 2.4.2.8
   Adenine + 5-Phospho-alpha-D-ribose 1-diphosphate → AMP + Diphosphate  (cytoplasm)
   Genes: APRT

2. guanine phosphoribosyltransferase, EC 2.4.2.22, 2.4.2.7, 2.4.2.8
   Guanine + 5-Phospho-alpha-D-ribose 1-diphosphate → GMP + Diphosphate  (cytoplasm)
   Genes: HPRT1

3. hypoxanthine phosphoribosyltransferase (Hypoxanthine), EC 2.4.2.8
   Hypoxanthine + 5-Phospho-alpha-D-ribose 1-diphosphate → IMP + Diphosphate  (cytoplasm)
   Genes: HPRT1

Subsystem: Salvage Pathway